Cardiolipin Biosynthesis CL(22:5(7Z,10Z,13Z,16Z,19Z)/16:1(9Z)/16:1(9Z)/14:0) (SMP0317002)

Organism: Mus musculus
Category: Metabolite Pathway / Metabolic

Description
Cardiolipin (CL) is an important component of the inner mitochondrial membrane where it constitutes about 20% of the total lipid composition. It is essential for the optimal function of numerous enzymes that are involved in mitochondrial energy metabolism (Wikipedia). Cardiolipin biosynthesis occurs mainly in the mitochondria, but there also exists an alternative synthesis route for CDP-diacylglycerol that takes place in the endoplasmic reticulum. This second route may supplement this pathway. All membrane-localized enzymes are coloured dark green in the image. First, dihydroxyacetone phosphate (or glycerone phosphate) from glycolysis is used by the cytosolic enzyme glycerol-3-phosphate dehydrogenase [NAD(+)] to synthesize sn-glycerol 3-phosphate. Second, the mitochondrial outer membrane enzyme glycerol-3-phosphate acyltransferase esterifies an acyl-group to the sn-1 position of sn-glycerol 3-phosphate to form 1-acyl-sn-glycerol 3-phosphate (lysophosphatidic acid or LPA). Third, the enzyme 1-acyl-sn-glycerol-3-phosphate acyltransferase converts LPA into phosphatidic acid (PA or 1,2-diacyl-sn-glycerol 3-phosphate) by esterifying an acyl-group to the sn-2 position of the glycerol backbone. PA is then transferred to the inner mitochondrial membrane to continue cardiolipin synthesis. Fourth, magnesium-dependent phosphatidate cytidylyltransferase catalyzes the conversion of PA into CDP-diacylglycerol. Fifth, CDP-diacylglycerol--glycerol-3-phosphate 3-phosphatidyltransferase synthesizes phosphatidylglycerophosphate (PGP). Sixth, phosphatidylglycerophosphatase and protein-tyrosine phosphatase dephosphorylates PGP to form phosphatidylglycerol (PG). Last, cardiolipin synthase catalyzes the synthesis of cardiolipin by transferring a phosphatidyl group from a second CDP-diacylglycerol to PG. It requires a divalent metal cation cofactor.

References
PMID 3027100, PMID 3755721, PMID 3015943, PMID 1721057, PMID 16682971, PMID 16141072